Fatty acid synthesis in Rahnella aquatilis DLL7529
Subsystem of AGORA2 Rahnella aquatilis DLL7529, a genome-scale metabolic model of Rahnella aquatilis DLL7529, version 2.01. It holds 109 reactions and 6 genes.

reaction | equation | compartment | EC | gene rule | PMID
ECOAH12: 3-hydroxyacyl-CoA dehydratase (3-hydroxyisobutyryl-CoA) | 2-Methylprop-2-enoyl-CoA + Water → (S)-3-Hydroxyisobutyryl-CoA | cytosol | 4.2.1.17 | C2125_RS15120 or C2125_RS07990 | -
ECOAH9: 2-Methylprop-2-enoyl-CoA (2-Methylbut-2-enoyl-CoA) | 2-methylcrotonoyl-CoA(4-) + Water ⇌ (2S,3S)-3-hydroxy-2-methylbutanoyl-CoA(4-) | cytosol | 4.2.1.17 | C2125_RS15120 or C2125_RS07990 | -
HACD9: 3-hydroxyacyl-CoA dehydrogenase (2-Methylacetoacetyl-CoA) | (2S,3S)-3-hydroxy-2-methylbutanoyl-CoA(4-) + Nicotinamide adenine dinucleotide ⇌ 2-methylacetoacetyl-CoA(4-) + proton + Nicotinamide adenine dinucleotide - reduced | cytosol | 1.1.1.35 | unknown gene and (C2125_RS15120 or C2125_RS07990) | -
FACOAL140i: Fatty-Acid- Coenzyme A Ligase (Tetradecanoate) | ATP + Coenzyme A + tetradecanoate (n-C14:0) → AMP + Diphosphate + Tetradecanoyl-CoA (n-C14:0CoA) | cytosol | 6.2.1.3 | C2125_RS03360 | -
FACOAL160i: C160 Fatty Acid Activation | ATP + Coenzyme A + Hexadecanoate (n-C16:0) → AMP + Palmitoyl-CoA (n-C16:0CoA) + Diphosphate | cytosol | 6.2.1.3 | C2125_RS03360 | -
FACOAL161: Fatty-Acid- Coenzyme A Ligase (Hexadecenoate) | ATP + Coenzyme A + Hexadecenoate (n-C16:1) ⇌ AMP + Hexadecenoyl-CoA (n-C16:1CoA) + Diphosphate | cytosol | - | C2125_RS03360 | -
FACOAL180i: C180 Fatty Acid Activation | ATP + Coenzyme A + octadecanoate (n-C18:0) → AMP + Diphosphate + Stearoyl-CoA (n-C18:0CoA) | cytosol | 6.2.1.3 | C2125_RS03360 | -
FACOAL181i: C181 Fatty Acid Activation | ATP + Coenzyme A + octadecenoate (n-C18:1) → AMP + Octadecenoyl-CoA (n-C18:1CoA) + Diphosphate | cytosol | 6.2.1.3 | C2125_RS03360 | -
FACOALAI15: fatty-acid--CoA ligase (ANTEISO15) | ATP + Coenzyme A + Fatty acid (Anteiso-C15:0) ⇌ fa4coa,Anteiso-C15:0 CoA Anteisopentadecanoyl-CoA + AMP + Diphosphate | cytosol | 6.2.1.3 | C2125_RS03360 | -
FACOALAI17: fatty-acid--CoA ligase (ANTEISO17) | ATP + Coenzyme A + Fatty acid (Anteiso-C17:0) ⇌ fa12coa,Anteiso-C17:0 CoA Anteisoheptadecanoyl-CoA + AMP + Diphosphate | cytosol | 6.2.1.3 | C2125_RS03360 | -
FACOALI14: fatty-acid--CoA ligase (ISO14) | ATP + Coenzyme A + Fatty acid (Iso-C14:0) ⇌ AMP + fa1coa,Iso-C14:0 CoA Isotetradecanoyl-CoA + Diphosphate | cytosol | 6.2.1.3 | C2125_RS03360 | -
FACOALI15: fatty-acid--CoA ligase (ISO15) | ATP + Coenzyme A + Fatty acid (Iso-C15:0) ⇌ AMP + fa3coa,Iso-C15:0 CoA Isopentadecanoyl-CoA + Diphosphate | cytosol | 6.2.1.3 | C2125_RS03360 | -
FACOALI16: fatty-acid--CoA ligase (ISO16) | ATP + Coenzyme A + Fatty acid (iso-C16:0) ⇌ AMP + fa6coa,Iso-C16:0 CoA Isohexadecanoyl-CoA + Diphosphate | cytosol | 6.2.1.3 | C2125_RS03360 | -
FACOALI17: fatty-acid--CoA ligase (ISO17) | ATP + Coenzyme A + Fatty acid (Iso-C17:0) ⇌ AMP + fa11coa, Iso-C17:0 CoA Isoheptadecanoyl-CoA + Diphosphate | cytosol | 6.2.1.3 | C2125_RS03360 | -
HACD1: 3-hydroxyacyl-CoA dehydrogenase (acetoacetyl-CoA) | Acetoacetyl-CoA + proton + Nicotinamide adenine dinucleotide - reduced ⇌ (S)-3-hydroxybutanoyl-CoA(4-) + Nicotinamide adenine dinucleotide | cytosol | 1.1.1.35 | unknown gene and (C2125_RS07990 or C2125_RS15120) | -
ECOAH1: 3-hydroxyacyl-CoA dehydratase (3-hydroxybutanoyl-CoA) | (S)-3-hydroxybutanoyl-CoA(4-) ⇌ crotonoyl-CoA(4-) + Water | cytosol | 4.2.1.17 | C2125_RS07990 or C2125_RS15120 | -
HACD2: 3-hydroxyacyl-CoA dehydrogenase (3-oxohexanoyl-CoA) | 3-Oxohexanoyl-CoA + proton + Nicotinamide adenine dinucleotide - reduced ⇌ (S)-3-Hydroxyhexanoyl-CoA + Nicotinamide adenine dinucleotide | cytosol | 1.1.1.35 | (C2125_RS15120 or C2125_RS07990) and unknown gene | -
HACD3: 3-hydroxyacyl-CoA dehydrogenase (3-oxooctanoyl-CoA) | 3-Oxooctanoyl-CoA + proton + Nicotinamide adenine dinucleotide - reduced ⇌ (S)-3-Hydroxyoctanoyl-CoA + Nicotinamide adenine dinucleotide | cytosol | 1.1.1.35 | unknown gene and (C2125_RS15120 or C2125_RS07990) | -
ECOAH3: 3-hydroxyacyl-CoA dehydratase (3-hydroxyoctanoyl-CoA) | (S)-3-Hydroxyoctanoyl-CoA ⇌ Water + trans-Oct-2-enoyl-CoA | cytosol | 4.2.1.17 | C2125_RS15120 or C2125_RS07990 | -
HACD4: 3-hydroxyacyl-CoA dehydrogenase (3-oxodecanoyl-CoA) | 3-Oxodecanoyl-CoA + proton + Nicotinamide adenine dinucleotide - reduced ⇌ (S)-3-Hydroxydecanoyl-CoA + Nicotinamide adenine dinucleotide | cytosol | 1.1.1.35 | unknown gene and (C2125_RS15120 or C2125_RS07990) | -
ECOAH4: 3-hydroxyacyl-CoA dehydratase (3-hydroxydecanoyl-CoA) | (S)-3-Hydroxydecanoyl-CoA ⇌ trans-Dec-2-enoyl-CoA + Water | cytosol | 4.2.1.17 | C2125_RS07990 or C2125_RS15120 | -
HACD5: 3-hydroxyacyl-CoA dehydrogenase (3-oxododecanoyl-CoA) | 3-Oxododecanoyl-CoA + proton + Nicotinamide adenine dinucleotide - reduced ⇌ (S)-3-Hydroxydodecanoyl-CoA + Nicotinamide adenine dinucleotide | cytosol | 1.1.1.35 | unknown gene and (C2125_RS07990 or C2125_RS15120) | -
ECOAH5: 3-hydroxyacyl-CoA dehydratase (3-hydroxydodecanoyl-CoA) | (S)-3-Hydroxydodecanoyl-CoA ⇌ trans-Dodec-2-enoyl-CoA + Water | cytosol | 4.2.1.17 | C2125_RS07990 or C2125_RS15120 | -
HACD6: 3-hydroxyacyl-CoA dehydrogenase (3-oxotetradecanoyl-CoA) | 3-Oxotetradecanoyl-CoA + proton + Nicotinamide adenine dinucleotide - reduced ⇌ (S)-3-Hydroxytetradecanoyl-CoA + Nicotinamide adenine dinucleotide | cytosol | 1.1.1.35 | (C2125_RS07990 or C2125_RS15120) and unknown gene | -
ECOAH6: 3-hydroxyacyl-CoA dehydratase (3-hydroxytetradecanoyl-CoA) | (S)-3-Hydroxytetradecanoyl-CoA ⇌ Water + trans-Tetradec-2-enoyl-CoA | cytosol | 4.2.1.17 | C2125_RS07990 or C2125_RS15120 | -
HACD7: 3-hydroxyacyl-CoA dehydrogenase (3-oxohexadecanoyl-CoA) | 3-oxopalmitoyl-CoA(4-) + proton + Nicotinamide adenine dinucleotide - reduced ⇌ (S)-3-Hydroxyhexadecanoyl-CoA + Nicotinamide adenine dinucleotide | cytosol | 1.1.1.35 | unknown gene and (C2125_RS07990 or C2125_RS15120) | -
ECOAH7: 3-hydroxyacyl-CoA dehydratase (3-hydroxyhexadecanoyl-CoA) | (S)-3-Hydroxyhexadecanoyl-CoA ⇌ Water + trans-Hexadec-2-enoyl-CoA | cytosol | 4.2.1.17 | C2125_RS15120 or C2125_RS07990 | -
HADPCOADH3: 3-hydroxyadipyl-CoA dehydrogenase (NADH) | (3S)-3-Hydroxyadipyl-CoA + Nicotinamide adenine dinucleotide → proton + Nicotinamide adenine dinucleotide - reduced + 3-Oxoadipyl-CoA | cytosol | 1.1.1.35 | unknown gene and (C2125_RS07990 or C2125_RS15120) | -
3HAD10M12: 10-methyl-3-hydroxy-dodecanoyl-ACP hydro-lyase | 10-methyl-3-hydroxy-dodecanoyl-ACP → 10-methyl-trans-dodec-2-enoyl-ACP + Water | cytosol | 4.2.1.59 | - | -
EAR10M12: 10mtddec2eACP[c][e]:nad[c]P+ oxidoreductase (A-specific) | 10-methyl-trans-dodec-2-enoyl-ACP + proton + Nicotinamide adenine dinucleotide phosphate - reduced → 10-methyl-dodecanoyl-ACP + Nicotinamide adenine dinucleotide phosphate | cytosol | 1.3.1.10 | - | -
3OAS10M12: 10-methyl-dodecanoyl-ACPmalonyl-[acyl-carrier-protein] C-acyltransferase (decarboxylating) | 10-methyl-dodecanoyl-ACP + proton + Malonyl-[acyl-carrier protein] → 12-methyl-3-oxo-tetra-decanoyl-ACP + acyl carrier protein + Carbon dioxide | cytosol | 2.3.1.41 | C2125_RS12790 and unknown gene | -
3OAR12M14: 12-methyl-3-oxo-tetra-decanoyl-ACPNADP+ oxidoreductase | 12-methyl-3-oxo-tetra-decanoyl-ACP + proton + Nicotinamide adenine dinucleotide phosphate - reduced ⇌ 12-methyl-3-hydroxy-tetra-decanoyl-ACP + Nicotinamide adenine dinucleotide phosphate | cytosol | 1.1.1.100 | C2125_RS12285 | -
3HAD12M14: 12-methyl-3-hydroxy-tetra-decanoyl-ACP hydro-lyase | 12-methyl-3-hydroxy-tetra-decanoyl-ACP → 12-methyl-trans-tetra-dec-2-enoyl-ACP + Water | cytosol | 4.2.1.59 | - | -
EAR12M14: 12mtmrs2eACP[c][e]:nad[c]P+ oxidoreductase (A-specific) | 12-methyl-trans-tetra-dec-2-enoyl-ACP + proton + Nicotinamide adenine dinucleotide phosphate - reduced → 12-methyl-tetra-decanoyl-ACP + Nicotinamide adenine dinucleotide phosphate | cytosol | 1.3.1.10 | - | -
3OAS12M14: 12-methyl-tetra-decanoyl-ACPmalonyl-[acyl-carrier-protein] C-acyltransferase (decarboxylating) | 12-methyl-tetra-decanoyl-ACP + proton + Malonyl-[acyl-carrier protein] → 14-methyl-3-oxo-hexa-decanoyl-ACP + acyl carrier protein + Carbon dioxide | cytosol | 2.3.1.41 | C2125_RS12790 and unknown gene | -
3OAR14M16: 14-methyl-3-oxo-hexa-decanoyl-ACPNADP+ oxidoreductase | 14-methyl-3-oxo-hexa-decanoyl-ACP + proton + Nicotinamide adenine dinucleotide phosphate - reduced ⇌ 14-methyl-3-hydroxy-hexa-decanoyl-ACP + Nicotinamide adenine dinucleotide phosphate | cytosol | 1.1.1.100 | C2125_RS12285 | -
3HAD14M16: 14-methyl-3-hydroxy-hexa-decanoyl-ACP hydro-lyase | 14-methyl-3-hydroxy-hexa-decanoyl-ACP → 14-methyl-trans-hexa-dec-2-enoyl-ACP + Water | cytosol | 4.2.1.59 | - | -
EAR14M16: 14mtpalm2eACP[c][e]:nad[c]P+ oxidoreductase (A-specific) | 14-methyl-trans-hexa-dec-2-enoyl-ACP + proton + Nicotinamide adenine dinucleotide phosphate - reduced → 14-methyl-hexa-decanoyl-ACP + Nicotinamide adenine dinucleotide phosphate | cytosol | 1.3.1.10 | - | -
FAS140ACPrev: Fatty-acyl-ACP synthase (n-C14:0ACP), reversed | acyl carrier protein + Carbon dioxide + Water + Myristoyl-ACP (n-C14:0ACP) + 2 Nicotinamide adenine dinucleotide phosphate → Dodecanoyl-ACP (n-C12:0ACP) + 3 proton + Malonyl-[acyl-carrier protein] + 2 Nicotinamide adenine dinucleotide phosphate - reduced | cytosol | - | - | -
3OAS140: 3-oxoacyl-[acyl-carrier-protein] synthase (n-C14:0) | Dodecanoyl-ACP (n-C12:0ACP) + proton + Malonyl-[acyl-carrier protein] → 3-Oxotetradecanoyl-[acyl-carrier protein] + acyl carrier protein + Carbon dioxide | cytosol | 2.3.1.41 | (C2125_RS12790 and unknown gene) or C2125_RS08040 | -
3OAR140: 3-oxoacyl-[acyl-carrier-protein] reductase (n-C14:0) | 3-Oxotetradecanoyl-[acyl-carrier protein] + proton + Nicotinamide adenine dinucleotide phosphate - reduced ⇌ (R)-3-Hydroxytetradecanoyl-[acyl-carrier protein] + Nicotinamide adenine dinucleotide phosphate | cytosol | 1.1.1.100 | C2125_RS12285 | -
3OAS100: 3-oxoacyl-[acyl-carrier-protein] synthase (n-C10:0) | proton + Malonyl-[acyl-carrier protein] + Octanoyl-ACP (n-C8:0ACP) → 3-Oxodecanoyl-[acyl-carrier protein] + acyl carrier protein + Carbon dioxide | cytosol | 2.3.1.41 | (C2125_RS12790 and unknown gene) or C2125_RS08040 | -
3OAR100: 3-oxoacyl-[acyl-carrier-protein] reductase (n-C10:0) | 3-Oxodecanoyl-[acyl-carrier protein] + proton + Nicotinamide adenine dinucleotide phosphate - reduced ⇌ (R)-3-Hydroxydecanoyl-[acyl-carrier protein] + Nicotinamide adenine dinucleotide phosphate | cytosol | 1.1.1.100 | C2125_RS12285 | -
3OAS10M11: 10-methyl-undecanoyl-ACPmalonyl-[acyl-carrier-protein] C-acyltransferase (decarboxylating) | 10-methyl-undecanoyl-ACP + proton + Malonyl-[acyl-carrier protein] → 12-methyl-3-oxo-tridecanoyl-ACP + acyl carrier protein + Carbon dioxide | cytosol | 2.3.1.41 | unknown gene and C2125_RS12790 | -
3OAR12M13: 12-methyl-3-oxo-tridecanoyl-ACPNADP+ oxidoreductase | 12-methyl-3-oxo-tridecanoyl-ACP + proton + Nicotinamide adenine dinucleotide phosphate - reduced ⇌ 12-methyl-3-hydroxy-tridecanoyl-ACP + Nicotinamide adenine dinucleotide phosphate | cytosol | 1.1.1.100 | C2125_RS12285 | -
3OAS11M12: 11-methyl-dodecanoyl-ACPmalonyl-[acyl-carrier-protein] C-acyltransferase (decarboxylating) | 11-methyl-dodecanoyl-ACP + proton + Malonyl-[acyl-carrier protein] → 13-methyl-3-oxo-tetra-decanoyl-ACP + acyl carrier protein + Carbon dioxide | cytosol | 2.3.1.41 | unknown gene and C2125_RS12790 | -
3OAR13M14: 13-methyl-3-oxo-tetra-decanoyl-ACPNADP+ oxidoreductase | 13-methyl-3-oxo-tetra-decanoyl-ACP + proton + Nicotinamide adenine dinucleotide phosphate - reduced ⇌ 13-methyl-3-hydroxy-tetra-decanoyl-ACP + Nicotinamide adenine dinucleotide phosphate | cytosol | 1.1.1.100 | C2125_RS12285 | -
3HAD13M14: 13-methyl-3-hydroxy-tetra-decanoyl-ACP hydro-lyase | 13-methyl-3-hydroxy-tetra-decanoyl-ACP → 13-methyl-trans-tetra-dec-2-enoyl-ACP + Water | cytosol | 4.2.1.59 | - | -
EAR13M14: 13mtmrs2eACP[c][e]:nad[c]P+ oxidoreductase (A-specific) | 13-methyl-trans-tetra-dec-2-enoyl-ACP + proton + Nicotinamide adenine dinucleotide phosphate - reduced → 13-methyl-tetra-decanoyl-ACP + Nicotinamide adenine dinucleotide phosphate | cytosol | 1.3.1.10 | - | -
3OAS13M14: 13-methyl-tetra-decanoyl-ACPmalonyl-[acyl-carrier-protein] C-acyltransferase (decarboxylating) | 13-methyl-tetra-decanoyl-ACP + proton + Malonyl-[acyl-carrier protein] → 15-methyl-3-oxo-hexa-decanoyl-ACP + acyl carrier protein + Carbon dioxide | cytosol | 2.3.1.41 | C2125_RS12790 and unknown gene | -
3OAR15M16: 15-methyl-3-oxo-hexa-decanoyl-ACPNADP+ oxidoreductase | 15-methyl-3-oxo-hexa-decanoyl-ACP + proton + Nicotinamide adenine dinucleotide phosphate - reduced ⇌ 15-methyl-3-hydroxy-hexa-decanoyl-ACP + Nicotinamide adenine dinucleotide phosphate | cytosol | 1.1.1.100 | C2125_RS12285 | -
3HAD15M16: 15-methyl-3-hydroxy-hexa-decanoyl-ACP hydro-lyase | 15-methyl-3-hydroxy-hexa-decanoyl-ACP → 15-methyl-trans-hexa-dec-2-enoyl-ACP + Water | cytosol | 4.2.1.59 | - | -
EAR15M16: 15mtpalm2eACP[c][e]:nad[c]P+ oxidoreductase (A-specific) | 15-methyl-trans-hexa-dec-2-enoyl-ACP + proton + Nicotinamide adenine dinucleotide phosphate - reduced → 15-methyl-hexa-decanoyl-ACP + Nicotinamide adenine dinucleotide phosphate | cytosol | 1.3.1.10 | - | -
3OAS120: 3-oxoacyl-[acyl-carrier-protein] synthase (n-C12:0) | Decanoyl-ACP (n-C10:0ACP) + proton + Malonyl-[acyl-carrier protein] → 3-Oxododecanoyl-[acyl-carrier protein] + acyl carrier protein + Carbon dioxide | cytosol | 2.3.1.41 | (C2125_RS12790 and unknown gene) or C2125_RS08040 | -
3OAR120: 3-oxoacyl-[acyl-carrier-protein] reductase (n-C12:0) | 3-Oxododecanoyl-[acyl-carrier protein] + proton + Nicotinamide adenine dinucleotide phosphate - reduced ⇌ (R)-3-Hydroxydodecanoyl-[acyl-carrier protein] + Nicotinamide adenine dinucleotide phosphate | cytosol | 1.1.1.100 | C2125_RS12285 | -
3OAS121: 3-oxoacyl-[acyl-carrier-protein] synthase (n-C12:1) | cis-dec-3-enoyl-[acyl-carrier protein] (n-C10:1) + proton + Malonyl-[acyl-carrier protein] → 3-oxo-cis-dodec-5-enoyl-[acyl-carrier protein] + acyl carrier protein + Carbon dioxide | cytosol | 2.3.1.41 | - | -
3OAS12M13: 12-methyl-tridecanoyl-ACPmalonyl-[acyl-carrier-protein] C-acyltransferase (decarboxylating) | 12-methyl-tridecanoyl-ACP + proton + Malonyl-[acyl-carrier protein] → 14-methyl-3-oxo-pentadecanoyl-ACP + acyl carrier protein + Carbon dioxide | cytosol | 2.3.1.41 | C2125_RS12790 and unknown gene | -
3OAR14M15: 14-methyl-3-oxo-pentadecanoyl-ACPNADP+ oxidoreductase | 14-methyl-3-oxo-pentadecanoyl-ACP + proton + Nicotinamide adenine dinucleotide phosphate - reduced ⇌ 14-methyl-3-hydroxy-pentadecanoyl-ACP + Nicotinamide adenine dinucleotide phosphate | cytosol | 1.1.1.100 | C2125_RS12285 | -
3OAS141: 3-oxoacyl-[acyl-carrier-protein] synthase (n-C14:1) | cis-dodec-5-enoyl-[acyl-carrier protein] (n-C12:1) + proton + Malonyl-[acyl-carrier protein] → 3-oxo-cis-myristol-7-eoyl-[acyl-carrier protein] + acyl carrier protein + Carbon dioxide | cytosol | 2.3.1.41 | - | -
3OAS160: 3-oxoacyl-[acyl-carrier-protein] synthase (n-C16:0) | proton + Malonyl-[acyl-carrier protein] + Myristoyl-ACP (n-C14:0ACP) → 3-Oxohexadecanoyl-[acyl-carrier protein] + acyl carrier protein + Carbon dioxide | cytosol | 2.3.1.41 | (unknown gene and C2125_RS12790) or C2125_RS08040 | -
3OAR160: 3-oxoacyl-[acyl-carrier-protein] reductase (n-C16:0) | 3-Oxohexadecanoyl-[acyl-carrier protein] + proton + Nicotinamide adenine dinucleotide phosphate - reduced ⇌ R-3-hydroxypalmitoyl-[acyl-carrier protein] + Nicotinamide adenine dinucleotide phosphate | cytosol | 1.1.1.100 | C2125_RS12285 | -
3OAS161: 3-oxoacyl-[acyl-carrier-protein] synthase (n-C16:1) | proton + Malonyl-[acyl-carrier protein] + cis-tetradec-7-enoyl-[acyl-carrier protein] (n-C14:1) → 3-oxo-cis-palm-9-eoyl-[acyl-carrier protein] + acyl carrier protein + Carbon dioxide | cytosol | 2.3.1.41 | - | -
3OAS180: 3-oxoacyl-[acyl-carrier-protein] synthase (n-C18:0) | proton + Malonyl-[acyl-carrier protein] + Palmitoyl-ACP (n-C16:0ACP) → 3-Oxooctadecanoyl-[acyl-carrier protein] + acyl carrier protein + Carbon dioxide | cytosol | 2.3.1.41 | C2125_RS12790 and unknown gene | -
3OAR180: 3-oxoacyl-[acyl-carrier-protein] reductase (n-C18:0) | 3-Oxooctadecanoyl-[acyl-carrier protein] + proton + Nicotinamide adenine dinucleotide phosphate - reduced ⇌ (R)-3-Hydroxyoctadecanoyl-[acyl-carrier protein] + Nicotinamide adenine dinucleotide phosphate | cytosol | 1.1.1.100 | C2125_RS12285 | -
3OAS181: 3-oxoacyl-[acyl-carrier-protein] synthase (n-C18:1) | proton + cis-hexadec-9-enoyl-[acyl-carrier protein] (n-C16:1) + Malonyl-[acyl-carrier protein] → 3-oxo-cis-vacc-11-enoyl-[acyl-carrier protein] + acyl carrier protein + Carbon dioxide | cytosol | 2.3.1.41 | - | -
3OAS2M3: 2-methylpropionyl-ACPmalonyl-[acyl-carrier-protein] C-acyltransferase (decarboxylating) | 2-methylpropionyl-ACP,isobutyryl-ACP + proton + Malonyl-[acyl-carrier protein] → 4-methyl-3-oxo-pentanoyl-ACP + acyl carrier protein + Carbon dioxide | cytosol | 2.3.1.41 | C2125_RS12790 and unknown gene | -
3OAR4M5: 4-methyl-3-oxo-pentanoyl-ACPNADP+ oxidoreductase | 4-methyl-3-oxo-pentanoyl-ACP + proton + Nicotinamide adenine dinucleotide phosphate - reduced ⇌ 4-methyl-3-hydroxy-pentanoyl-ACP + Nicotinamide adenine dinucleotide phosphate | cytosol | 1.1.1.100 | C2125_RS12285 | -
3OAS3M4: 3-methylbutanoyl-ACPmalonyl-[acyl-carrier-protein] C-acyltransferase (decarboxylating) | 3-methylbutanoyl-ACP,isovaleryl-ACP + proton + Malonyl-[acyl-carrier protein] → 5-methyl-3-oxo-hexanoyl-ACP + acyl carrier protein + Carbon dioxide | cytosol | 2.3.1.41 | C2125_RS12790 and unknown gene | -
3OAR5M6: 5-methyl-3-oxo-hexanoyl-ACPNADP+ oxidoreductase | 5-methyl-3-oxo-hexanoyl-ACP + proton + Nicotinamide adenine dinucleotide phosphate - reduced ⇌ 5-methyl-3-hydroxy-hexanoyl-ACP + Nicotinamide adenine dinucleotide phosphate | cytosol | 1.1.1.100 | C2125_RS12285 | -
3HAD5M6: 5-methyl-3-hydroxy-hexanoyl-ACP hydro-lyase | 5-methyl-3-hydroxy-hexanoyl-ACP → 5-methyl-trans-hex-2-enoyl-ACP + Water | cytosol | 4.2.1.59 | - | -
EAR5M6: 5mthex2eACP[c][e]:nad[c]P+ oxidoreductase (A-specific) | 5-methyl-trans-hex-2-enoyl-ACP + proton + Nicotinamide adenine dinucleotide phosphate - reduced → 5-methyl-hexanoyl-ACP + Nicotinamide adenine dinucleotide phosphate | cytosol | 1.3.1.10 | - | -
3OAS5M6: 5-methyl-hexanoyl-ACPmalonyl-[acyl-carrier-protein] C-acyltransferase (decarboxylating) | 5-methyl-hexanoyl-ACP + proton + Malonyl-[acyl-carrier protein] → 7-methyl-3-oxo-octanoyl-ACP + acyl carrier protein + Carbon dioxide | cytosol | 2.3.1.41 | unknown gene and C2125_RS12790 | -
3OAR7M8: 7-methyl-3-oxo-octanoyl-ACPNADP+ oxidoreductase | 7-methyl-3-oxo-octanoyl-ACP + proton + Nicotinamide adenine dinucleotide phosphate - reduced ⇌ 7-methyl-3-hydroxy-octanoyl-ACP + Nicotinamide adenine dinucleotide phosphate | cytosol | 1.1.1.100 | C2125_RS12285 | -
3HAD7M8: 7-methyl-3-hydroxy-octanoyl-ACP hydro-lyase | 7-methyl-3-hydroxy-octanoyl-ACP → 7-methyl-trans-oct-2-enoyl-ACP + Water | cytosol | 4.2.1.59 | - | -
EAR7M8: 7mtoct2eACP[c][e]:nad[c]P+ oxidoreductase (A-specific) | 7-methyl-trans-oct-2-enoyl-ACP + proton + Nicotinamide adenine dinucleotide phosphate - reduced → 7-methyl-octanoyl-ACP + Nicotinamide adenine dinucleotide phosphate | cytosol | 1.3.1.10 | - | -
3OAS7M8: 7-methyl-octanoyl-ACPmalonyl-[acyl-carrier-protein] C-acyltransferase (decarboxylating) | 7-methyl-octanoyl-ACP + proton + Malonyl-[acyl-carrier protein] → 9-methyl-3-oxo-decanoyl-ACP + acyl carrier protein + Carbon dioxide | cytosol | 2.3.1.41 | C2125_RS12790 and unknown gene | -
3OAR9M10: 9-methyl-3-oxo-decanoyl-ACPNADP+ oxidoreductase | 9-methyl-3-oxo-decanoyl-ACP + proton + Nicotinamide adenine dinucleotide phosphate - reduced ⇌ 9-methyl-3-hydroxy-decanoyl-ACP + Nicotinamide adenine dinucleotide phosphate | cytosol | 1.1.1.100 | C2125_RS12285 | -
3HAD9M10: 9-methyl-3-hydroxy-decanoyl-ACP hydro-lyase | 9-methyl-3-hydroxy-decanoyl-ACP → 9-methyl-trans-dec-2-enoyl-ACP + Water | cytosol | 4.2.1.59 | - | -
EAR9M10x: 9-methyl-trans-dec-2-enoyl-ACPNAD+ oxidoreductase (A-specific) | 9-methyl-trans-dec-2-enoyl-ACP + proton + Nicotinamide adenine dinucleotide - reduced → 9-methyl-decanoyl-ACP + Nicotinamide adenine dinucleotide | cytosol | 1.3.1.9 | - | -
3OAS9M10: 9-methyl-decanoyl-ACPmalonyl-[acyl-carrier-protein] C-acyltransferase (decarboxylating) | 9-methyl-decanoyl-ACP + proton + Malonyl-[acyl-carrier protein] → 11-methyl-3-oxo-dodecanoyl-ACP + acyl carrier protein + Carbon dioxide | cytosol | 2.3.1.41 | C2125_RS12790 and unknown gene | -
3OAR11M12: 11-methyl-3-oxo-dodecanoyl-ACPNADP+ oxidoreductase | 11-methyl-3-oxo-dodecanoyl-ACP + proton + Nicotinamide adenine dinucleotide phosphate - reduced ⇌ 11-methyl-3-hydroxy-dodecanoyl-ACP + Nicotinamide adenine dinucleotide phosphate | cytosol | 1.1.1.100 | C2125_RS12285 | -
3HAD11M12: 11-methyl-3-hydroxy-dodecanoyl-ACP hydro-lyase | 11-methyl-3-hydroxy-dodecanoyl-ACP → 11-methyl-trans-dodec-2-enoyl-ACP + Water | cytosol | 4.2.1.59 | - | -
EAR11M12: 11mtddec2eACP[c][e]:nad[c]P+ oxidoreductase (A-specific) | 11-methyl-trans-dodec-2-enoyl-ACP + proton + Nicotinamide adenine dinucleotide phosphate - reduced → 11-methyl-dodecanoyl-ACP + Nicotinamide adenine dinucleotide phosphate | cytosol | 1.3.1.10 | - | -
3OAS4M3O6: 4-methyl-3-oxo-hexanoyl-ACPmalonyl-[acyl-carrier-protein] C-acyltransferase (decarboxylating) | 2-methylbutanoyl-ACP,2-methylbutyryl-ACP + proton + Malonyl-[acyl-carrier protein] → 4-methyl-3-oxo-hexanoyl-ACP + acyl carrier protein + Carbon dioxide | cytosol | 2.3.1.41 | C2125_RS12790 and unknown gene | -
3OAR4M6: 4-methyl-3-oxo-hexanoyl-ACPNADP+ oxidoreductase | 4-methyl-3-oxo-hexanoyl-ACP + proton + Nicotinamide adenine dinucleotide phosphate - reduced ⇌ 4-methyl-3-hydroxy-hexanoyl-ACP + Nicotinamide adenine dinucleotide phosphate | cytosol | 1.1.1.100 | C2125_RS12285 | -
3HAD4M6: 4-methyl-3-hydroxy-hexanoyl-ACP hydro-lyase | 4-methyl-3-hydroxy-hexanoyl-ACP → 4-methyl-trans-hex-2-enoyl-ACP + Water | cytosol | 4.2.1.59 | - | -
EAR4M6: 4mthex2eACP[c][e]:nad[c]P+ oxidoreductase (A-specific) | 4-methyl-trans-hex-2-enoyl-ACP + proton + Nicotinamide adenine dinucleotide phosphate - reduced → 4-methyl-hexanoyl-ACP + Nicotinamide adenine dinucleotide phosphate | cytosol | 1.3.1.10 | - | -
3OAS4M6: 4-methyl-hexanoyl-ACPmalonyl-[acyl-carrier-protein] C-acyltransferase (decarboxylating) | 4-methyl-hexanoyl-ACP + proton + Malonyl-[acyl-carrier protein] → 6-methyl-3-oxo-octanoyl-ACP + acyl carrier protein + Carbon dioxide | cytosol | 2.3.1.41 | C2125_RS12790 and unknown gene | -
3OAR6M8: 6-methyl-3-oxo-octanoyl-ACPNADP+ oxidoreductase | 6-methyl-3-oxo-octanoyl-ACP + proton + Nicotinamide adenine dinucleotide phosphate - reduced ⇌ 6-methyl-3-hydroxy-octanoyl-ACP + Nicotinamide adenine dinucleotide phosphate | cytosol | 1.1.1.100 | C2125_RS12285 | -
3HAD6M8: 6-methyl-3-hydroxy-octanoyl-ACP hydro-lyase | 6-methyl-3-hydroxy-octanoyl-ACP → 6-methyl-trans-oct-2-enoyl-ACP + Water | cytosol | 4.2.1.59 | - | -
EAR6M8x: 6-methyl-trans-oct-2-enoyl-ACPNAD+ oxidoreductase (A-specific) | 6-methyl-trans-oct-2-enoyl-ACP + proton + Nicotinamide adenine dinucleotide - reduced → 6-methyl-octanoyl-ACP + Nicotinamide adenine dinucleotide | cytosol | 1.3.1.9 | - | -
3OAS6M8: 6-methyl-octanoyl-ACPmalonyl-[acyl-carrier-protein] C-acyltransferase (decarboxylating) | 6-methyl-octanoyl-ACP + proton + Malonyl-[acyl-carrier protein] → 8-methyl-3-oxo-decanoyl-ACP + acyl carrier protein + Carbon dioxide | cytosol | 2.3.1.41 | unknown gene and C2125_RS12790 | -
3OAR8M10: 8-methyl-3-oxo-decanoyl-ACPNADP+ oxidoreductase | 8-methyl-3-oxo-decanoyl-ACP + proton + Nicotinamide adenine dinucleotide phosphate - reduced ⇌ 8-methyl-3-hydroxy-decanoyl-ACP + Nicotinamide adenine dinucleotide phosphate | cytosol | 1.1.1.100 | C2125_RS12285 | -
3HAD8M10: 8-methyl-3-hydroxy-decanoyl-ACP hydro-lyase | 8-methyl-3-hydroxy-decanoyl-ACP → 8-methyl-trans-dec-2-enoyl-ACP + Water | cytosol | 4.2.1.59 | - | -
EAR8M10x: 8-methyl-trans-dec-2-enoyl-ACPNAD+ oxidoreductase (A-specific) | 8-methyl-trans-dec-2-enoyl-ACP + proton + Nicotinamide adenine dinucleotide - reduced → 8-methyl-decanoyl-ACP + Nicotinamide adenine dinucleotide | cytosol | 1.3.1.9 | - | -
3OAS8M10: 8-methyl-decanoyl-ACPmalonyl-[acyl-carrier-protein] C-acyltransferase (decarboxylating) | 8-methyl-decanoyl-ACP + proton + Malonyl-[acyl-carrier protein] → 10-methyl-3-oxo-dodecanoyl-ACP + acyl carrier protein + Carbon dioxide | cytosol | 2.3.1.41 | unknown gene and C2125_RS12790 | -
3OAR10M12: 10-methyl-3-oxo-dodecanoyl-ACPNADP+ oxidoreductase | 10-methyl-3-oxo-dodecanoyl-ACP + proton + Nicotinamide adenine dinucleotide phosphate - reduced ⇌ 10-methyl-3-hydroxy-dodecanoyl-ACP + Nicotinamide adenine dinucleotide phosphate | cytosol | 1.1.1.100 | C2125_RS12285 | -
3OAS4M5: 4-methyl-pentanoyl-ACPmalonyl-[acyl-carrier-protein] C-acyltransferase (decarboxylating) | 4-methyl-pentanoyl-ACP + proton + Malonyl-[acyl-carrier protein] → 6-methyl-3-oxo-heptanoyl-ACP + acyl carrier protein + Carbon dioxide | cytosol | 2.3.1.41 | unknown gene and C2125_RS12790 | -
3OAR6M7: 6-methyl-3-oxo-heptanoyl-ACPNADP+ oxidoreductase | 6-methyl-3-oxo-heptanoyl-ACP + proton + Nicotinamide adenine dinucleotide phosphate - reduced ⇌ 6-methyl-3-hydroxy-heptanoyl-ACP + Nicotinamide adenine dinucleotide phosphate | cytosol | 1.1.1.100 | C2125_RS12285 | -
3OAS60: 3-oxoacyl-[acyl-carrier-protein] synthase (n-C6:0) | Butyryl-ACP (n-C4:0ACP) + proton + Malonyl-[acyl-carrier protein] → 3-Oxohexanoyl-[acyl-carrier protein] + acyl carrier protein + Carbon dioxide | cytosol | 2.3.1.41 | (C2125_RS12790 and unknown gene) or C2125_RS08040 | -
3OAR60: 3-oxoacyl-[acyl-carrier-protein] reductase (n-C6:0) | 3-Oxohexanoyl-[acyl-carrier protein] + proton + Nicotinamide adenine dinucleotide phosphate - reduced ⇌ (R)-3-Hydroxyhexanoyl-[acyl-carrier protein] + Nicotinamide adenine dinucleotide phosphate | cytosol | 1.1.1.100 | C2125_RS12285 | -
3OAS6M7: 6-methyl-heptanoyl-ACPmalonyl-[acyl-carrier-protein] C-acyltransferase (decarboxylating) | 6-methyl-heptanoyl-ACP + proton + Malonyl-[acyl-carrier protein] → 8-methyl-3-oxo-nonanoyl-ACP + acyl carrier protein + Carbon dioxide | cytosol | 2.3.1.41 | unknown gene and C2125_RS12790 | -
3OAR8M9: 8-methyl-3-oxo-nonanoyl-ACPNADP+ oxidoreductase | 8-methyl-3-oxo-nonanoyl-ACP + proton + Nicotinamide adenine dinucleotide phosphate - reduced ⇌ 8-methyl-3-hydroxy-nonanoyl-ACP + Nicotinamide adenine dinucleotide phosphate | cytosol | 1.1.1.100 | C2125_RS12285 | -
3OAS80: 3-oxoacyl-[acyl-carrier-protein] synthase (n-C8:0) | proton + Hexanoyl-ACP (n-C6:0ACP) + Malonyl-[acyl-carrier protein] → 3-Oxooctanoyl-[acyl-carrier protein] + acyl carrier protein + Carbon dioxide | cytosol | 2.3.1.41 | (C2125_RS12790 and unknown gene) or C2125_RS08040 | -
3OAR80: 3-oxoacyl-[acyl-carrier-protein] reductase (n-C8:0) | 3-Oxooctanoyl-[acyl-carrier protein] + proton + Nicotinamide adenine dinucleotide phosphate - reduced ⇌ (R)-3-Hydroxyoctanoyl-[acyl-carrier protein] + Nicotinamide adenine dinucleotide phosphate | cytosol | 1.1.1.100 | C2125_RS12285 | -
3OAS8M9: 8-methyl-nonanoyl-ACPmalonyl-[acyl-carrier-protein] C-acyltransferase (decarboxylating) | 8-methyl-nonanoyl-ACP + proton + Malonyl-[acyl-carrier protein] → 10-methyl-3-oxo-undecanoyl-ACP + acyl carrier protein + Carbon dioxide | cytosol | 2.3.1.41 | C2125_RS12790 and unknown gene | -
3OAR10M11: 10-methyl-3-oxo-undecanoyl-ACPNADP+ oxidoreductase | 10-methyl-3-oxo-undecanoyl-ACP + proton + Nicotinamide adenine dinucleotide phosphate - reduced ⇌ 10-methyl-3-hydroxy-undecanoyl-ACP + Nicotinamide adenine dinucleotide phosphate | cytosol | 1.1.1.100 | C2125_RS12285 | -
KAS14: beta-ketoacyl-ACP synthase | Acetyl-ACP + proton + Malonyl-[acyl-carrier protein] → acyl carrier protein + Acetoacetyl-ACP + Carbon dioxide | cytosol | 2.3.1.41 | (unknown gene and C2125_RS12790) or C2125_RS08040 | -
3OAR40: 3-oxoacyl-[acyl-carrier-protein] reductase (n-C4:0) | Acetoacetyl-ACP + proton + Nicotinamide adenine dinucleotide phosphate - reduced ⇌ (3R)-3-Hydroxyacyl-[acyl-carrier protein] + Nicotinamide adenine dinucleotide phosphate | cytosol | 1.1.1.100 | C2125_RS12285 | -